Nitrogen metabolism in an organism or community that the file does not name
Subsystem of CL_bin_8_pep (JianfengLiu1/Biohydrogen_GEMs_iMeta), a genome-scale metabolic model of an organism or community that the file does not name. It holds 5 reactions and 3 genes.
The model file names no subsystems; reactions are grouped by the subsystem or pathway that their identifiers have in BiGG, VMH, KEGG or MetaCyc, so a group may be only a fragment of its pathway.

1. Carbamate kinase, EC 2.7.2.2
   ATP + CO2 + Ammonium <=> ADP + Carbamoyl phosphate + 2 H+  (cytosol)
   Genes: CL_bin_8_GM000346

2. Nitrite Reductase (Ubiquinole-8, periplasm)
   2 H+ [periplasm] + Nitrite [periplasm] + 3 Ubiquinol-8 [cytosol] => 2 H2O [periplasm] + Ammonium [periplasm] + 3 Ubiquinone-8 [cytosol]

3. Urea carboxylase, EC 6.3.4.6
   ATP + Bicarbonate + Urea <=> ADP + Allophanate + H+ + Phosphate  (cytosol)
   Genes: CL_bin_8_GM000354

4. Allophanate hydrolase, EC 3.5.1.54
   Allophanate + H2O + 3 H+ => 2 CO2 + 2 Ammonium  (cytosol)
   Genes: CL_bin_8_GM000355 or (CL_bin_8_GM000354 and CL_bin_8_GM000355)

5. Nitrite Reductase (Menaquinole-8, periplasm)
   2 H+ [periplasm] + 3 Menaquinol 8 [cytosol] + Nitrite [periplasm] => 2 H2O [periplasm] + 3 Menaquinone 8 [cytosol] + Ammonium [periplasm]